Model Exported from COBRA Toolbox (duartetorreserick/Genome-scale_metabolic_reconstruction): Sulfur metabolism
Organism: an organism or community that the file does not name
3 reactions and 8 genes.
The model file names no subsystems; reactions are grouped by the subsystem or pathway that their identifiers have in BiGG, VMH, KEGG or MetaCyc, so a group may be only a fragment of its pathway.

1. Adenylylsulfate sulfohydrolase (ADENYLYLSULFATASE-RXN), EC 3.6.2.1
   H2O + adenosine 5'-phosphosulfate => 2 H+ + AMP + sulfate  (cytosol)
   Genes: G_PHVUL.010G073200 or G_PHVUL.010G073400 or G_PHVUL.009G240300 or G_PHVUL.008G134700 or G_PHVUL.004G053100 or G_PHVUL.002G062701

2. Sulfur:oxygen oxidoreductase (RXN-13161), EC 1.13.11.18
   H2O + oxygen + S-sulfanylglutathione => 2 H+ + glutathione + sulfite  (cytosol)
   Genes: G_PHVUL.005G062700

3. 1.8.4.9-RXN (_1.8.4.9-RXN)
   2 glutathione + adenosine 5'-phosphosulfate => 2 H+ + AMP + sulfite + glutathione disulfide  (cytosol)
   Genes: G_PHVUL.006G149200

Genes: G_PHVUL.010G073200, G_PHVUL.010G073400, G_PHVUL.009G240300, G_PHVUL.008G134700, G_PHVUL.004G053100, G_PHVUL.002G062701, G_PHVUL.005G062700, G_PHVUL.006G149200